EMBL GEMs Bacillus andreraoultii: Pyruvate metabolism
Organism: Bacillus andreraoultii
10 reactions and 14 genes.
The model file names no subsystems; reactions are grouped by the subsystem or pathway that their identifiers have in BiGG, VMH, KEGG or MetaCyc, so a group may be only a fragment of its pathway.

- Acetate + ATP <=> Acetyl phosphate + ADP in the cytosol. Acetate kinase (EC 2.7.2.15), encoded by WP_033828187.1.
- Acetyl-CoA + Phosphate <=> Acetyl phosphate + CoA in the cytosol. Phosphotransacetylase (EC 2.3.1.8), encoded by WP_033827470.1.
- Acetate + ATP + CoA => Acetyl-CoA + AMP + Diphosphate in the cytosol. Acetyl-CoA synthetase (EC 6.2.1.1), encoded by WP_033828154.1 or WP_033828971.1 or WP_033829385.1.
- Acetaldehyde + CoA + NAD+ <=> Acetyl-CoA + H+ + NADH in the cytosol. Acetaldehyde dehydrogenase (acetylating) (EC 1.2.1.10), encoded by WP_033828310.1.
- Acetate + Succinyl-CoA <=> Acetyl-CoA + Succinate in the cytosol. Succinyl-CoA:acetate CoA transferase (EC 2.8.3.18), encoded by WP_033827450.1.
- Acetol + H+ + NADPH => (S)-Propane-1,2-diol + NADP+ in the cytosol. Aldose reductase (acetol), no gene assigned.
- ATP [cytosol] + H2O [cytosol] + Sodium [cytosol] => ADP [cytosol] + H+ [cytosol] + Phosphate [cytosol] + Sodium [extracellular space]. Sodium transport out via ABC system (EC 3.6.3.15, 3.6.3.7), encoded by WP_033826444.1 and WP_033826445.1.
- CoA + Pyruvate => Acetyl-CoA + Formate in the cytosol. Pyruvate formate lyase (EC 2.3.1.54), encoded by WP_033826719.1 or (WP_033826719.1 and WP_033826720.1).
- Acetaldehyde + H+ + NADH => Ethanol + NAD+ in the cytosol. Alcohol dehydrogenase  reverse rxn  acetaldehyde   ethanol (EC 1.1.1.71), encoded by WP_033828730.1 or WP_033828844.1.
- Ethanol + NAD+ <=> Acetaldehyde + H+ + NADH in the cytosol. Alcohol dehydrogenase (ethanol) (EC 1.1.1.71), encoded by WP_033828308.1 or WP_033828730.1 or WP_033828844.1.